# Cardiolipin Biosynthesis CL(18:2(9Z,12Z)/18:0/18:2(9Z,12Z)/18:2(9Z,12Z)) (SMP0079514, PW080530)

Organism: Bos taurus
Category: Metabolic
Propagated by homology from PW030193

## Description
Cardiolipin (CL) is an important component of the inner mitochondrial membrane where it constitutes about 20% of the total lipid composition. It is essential for the optimal function of numerous enzymes that are involved in mitochondrial energy metabolism. (Wikipedia) Cardiolipin biosynthesis occurs mainly in the mitochondria, but there also exists an alternative synthesis route for CDP-diacylglycerol that takes place in the endoplasmic reticulum. This second route may supplement this pathway. All membrane-localized enzymes are coloured dark green in the image. First, dihydroxyacetone phosphate (or glycerone phosphate) from glycolysis is used by the cytosolic enzyme glycerol-3-phosphate dehydrogenase [NAD(+)] to synthesize sn-glycerol 3-phosphate. Second, the mitochondrial outer membrane enzyme glycerol-3-phosphate acyltransferase esterifies an acyl-group to the sn-1 position of sn-glycerol 3-phosphate to form 1-acyl-sn-glycerol 3-phosphate (lysophosphatidic acid or LPA). Third, the enzyme 1-acyl-sn-glycerol-3-phosphate acyltransferase converts LPA into phosphatidic acid (PA or 1,2-diacyl-sn-glycerol 3-phosphate) by esterifying an acyl-group to the sn-2 position of the glycerol backbone. PA is then transferred to the inner mitochondrial membrane to continue cardiolipin synthesis. Fourth, magnesium-dependent phosphatidate cytidylyltransferase catalyzes the conversion of PA into CDP-diacylglycerol. Fifth, CDP-diacylglycerol--glycerol-3-phosphate 3-phosphatidyltransferase synthesizes phosphatidylglycerophosphate (PGP). Sixth, phosphatidylglycerophosphatase and protein-tyrosine phosphatase dephosphorylates PGP to form phosphatidylglycerol (PG). Last, cardiolipin synthase catalyzes the synthesis of cardiolipin by transferring a phosphatidyl group from a second CDP-diacylglycerol to PG. It requires a divalent metal cation cofactor.

## Steps
1. NADH + Dihydroxyacetone phosphate + Hydrogen Ion => NAD + Glycerol 3-phosphate; catalyst: Glycerol-3-phosphate dehydrogenase [NAD(+)], cytoplasmic (GPD1)
2. Linoleoyl-CoA + Glycerol 3-phosphate => Coenzyme A + LPA(18:2(9Z,12Z)/0:0); catalyst: Dihydroxyacetone phosphate acyltransferase (GNPAT)
3. Stearoyl-CoA + LPA(18:2(9Z,12Z)/0:0) => Coenzyme A + PA(18:2(9Z,12Z)/18:0); catalyst: 1-acyl-sn-glycerol-3-phosphate acyltransferase delta (AGPAT4)
4. Transport: PA(18:2(9Z,12Z)/18:0) [Mitochondrial Outer Membrane] => PA(18:2(9Z,12Z)/18:0) [Mitochondrial Inner Membrane]
5. Cytidine triphosphate + PA(18:2(9Z,12Z)/18:0) => CDP-DG(18:2(9Z,12Z)/18:0) + Pyrophosphate; catalyst: Phosphatidate cytidylyltransferase 2 (CDS2); EC 2.7.7.41
6. CDP-DG(18:2(9Z,12Z)/18:0) + Glycerol 3-phosphate => Cytidine monophosphate + PGP(18:2(9Z,12Z)/18:0); catalyst: CDP-diacylglycerol--glycerol-3-phosphate 3-phosphatidyltransferase, mitochondrial (PGS1); EC 2.7.8.5
7. Water + PGP(18:2(9Z,12Z)/18:0) => PG(18:2(9Z,12Z)/18:0) + Phosphate; catalyst: Protein tyrosine phosphatase, mitochondrial 1 (PTPMT1)
8. PG(18:2(9Z,12Z)/18:0) + CDP-DG(18:2(9Z,12Z)/18:2(9Z,12Z)) => Cytidine monophosphate + CL(18:2(9Z,12Z)/18:0/18:2(9Z,12Z)/18:2(9Z,12Z)); catalyst: CRLS1 protein (CRLS1)

## Linked pathways
Glycolysis via Dihydroxyacetone phosphate

## Proteins
Glycerol-3-phosphate dehydrogenase [NAD(+)], cytoplasmic (GPD1, Q5EA88); Phosphatidate cytidylyltransferase 2 (CDS2, A0JNC1); Dihydroxyacetone phosphate acyltransferase (GNPAT, A4IF87); CDP-diacylglycerol--glycerol-3-phosphate 3-phosphatidyltransferase, mitochondrial (PGS1, Q2KJ28); CRLS1 protein (CRLS1, A5PJS7); Protein tyrosine phosphatase, mitochondrial 1 (PTPMT1, Q2NKZ7); 1-acyl-sn-glycerol-3-phosphate acyltransferase delta (AGPAT4, Q5E9R2)

## Metabolites
CDP-DG(18:2(9Z,12Z)/18:0); CDP-DG(18:2(9Z,12Z)/18:2(9Z,12Z)); CL(18:2(9Z,12Z)/18:0/18:2(9Z,12Z)/18:2(9Z,12Z)); Coenzyme A; Cytidine monophosphate; Cytidine triphosphate; Dihydroxyacetone phosphate; Glycerol 3-phosphate; Hydrogen Ion; LPA(18:2(9Z,12Z)/0:0); Linoleoyl-CoA; NAD; NADH; PA(18:2(9Z,12Z)/18:0); PG(18:2(9Z,12Z)/18:0); PGP(18:2(9Z,12Z)/18:0); Phosphate; Pyrophosphate; Stearoyl-CoA; Water

## References
PMID 22409430